One subsystem of C_acetobutylicum (DriesClose/Validation-PaRMMoSaHN), a genome-scale metabolic model of an organism or community that the file does not name: 4 reactions and 1 gene.

reaction | equation | compartment | EC | gene rule | PMID
D-glucose-6-phosphate aldose-ketose-isomerase | D-glucose-6-phosphate <=> D-fructose-6-phosphate | cytosol | 5.3.1.9 | BCPNCO_13750 | -
beta-D-Glucose 6-phosphate ketol-isomerase | beta-D-Glucose 6-phosphate <=> D-fructose-6-phosphate | cytosol | 5.3.1.9 | BCPNCO_13750 | -
alpha-D-Glucose 6-phosphate ketol-isomerase | D-glucose-6-phosphate <=> beta-D-Glucose 6-phosphate | cytosol | 5.3.1.9 | BCPNCO_13750 | -
alpha-D-Glucose 6-phosphate ketol-isomerase | 6-O-phosphonato-alpha-D-glucopyranose <=> 6-O-phosphonato-beta-D-fructofuranose | cytosol | 5.3.1.9 | BCPNCO_13750 | -

Subsystem: sucrose biosynthesis III